One subsystem of 2702.331 (emmamglass/bacterialvaginosis_interactions), a genome-scale metabolic model of Gardnerella vaginalis: 5 reactions and 5 genes.
The model file names no subsystems; reactions are grouped by the subsystem or pathway that their identifiers have in BiGG, VMH, KEGG or MetaCyc, so a group may be only a fragment of its pathway.
Gene identifiers with a prefix, such as gvh:HMPREF9231_0240, appear to be sequence matches in KEGG and can belong to other species.

- 3,4-Dihydroxymandelaldehyde + NADH + H+ <-> 3,4-Dihydroxyphenylethyleneglycol + NAD in the cytosol. 3,4-Dihydroxyphenylglycolaldehyde Reductase (EC 1.1.1.1), encoded by gvh:HMPREF9231_0240 or gvg:HMPREF0421_20841.
- 5-Carboxy-2-oxohept-3-enedioate + H+ -> 2-Hydroxyhepta-2,4-dienedioate + CO2 in the cytosol. 5-Oxopent-3-ene-1,2,5-tricarboxylate carboxy-lyase (EC 4.1.1.68), encoded by aad:TC41_0457.
- 2-Oxohept-3-enedioate <-> 2-Hydroxyhepta-2,4-dienedioate in the cytosol. rxn02885 (EC 5.3.2.M1, 5.3.3.-), encoded by aad:TC41_0457.
- p-hydroxyphenylpyruvate -> 4-Hydroxy-enol-phenylpyruvate in the cytosol. 3-(4-Hydroxyphenyl)pyruvate keto-enol-isomerase (EC 5.3.2.1), encoded by nop:Nos7524_1812.
- L-Dopa + O2 -> 4-(L-Alanin-3-yl)-2-hydroxy-cis,cis-muconate 6-semialdehyde + H+ in the cytosol. 3,4-Dihydroxy-L-Phenylalanine:Oxygen 4,5-Oxidoreductase (Recyclizing) (EC 1.13.11.-, 1.13.11.29), encoded by mtv:RVBD_0781.

Genes: gvh:HMPREF9231_0240, gvg:HMPREF0421_20841, aad:TC41_0457, nop:Nos7524_1812, mtv:RVBD_0781

Subsystem: Tyrosine metabolism